One subsystem of S4_minglc_871_04-11-2021 (andreas-wagner-uzh/community-assembly-2022), a genome-scale metabolic model of an organism or community that the file does not name: 3 reactions.
The model file names no subsystems; reactions are grouped by the subsystem or pathway that their identifiers have in BiGG, VMH, KEGG or MetaCyc, so a group may be only a fragment of its pathway.

reaction | equation | compartment | EC | gene rule | PMID
beta-D-Glucose:oxygen 1-oxidoreductase | O2 + beta-D-Glucose => H2O2 + Gluconolactone | cytosol | - | - | -
beta-D-Glucose:NADP+ 1-oxoreductase | NADP + beta-D-Glucose <=> NADPH + H+ + Gluconolactone | cytosol | - | - | -
2-Deoxy-D-ribose-5-phosphate acetaldehyde-lyase | deoxyribose-5-phosphate <=> Acetaldehyde + Glyceraldehyde3-phosphate | cytosol | - | - | -

Subsystem: Pentose phosphate pathway